model_modified (SysBioChalmers/EnzymeConstrained_humanModels): Transport, mitochondrial
Organism: Homo sapiens
208 reactions and 62 genes.

1. Cholate Coenzyme A Ligase, EC 6.2.1.7
   3alpha,7alpha,12alpha-trihydroxy-5beta-cholestanate [cytosol] <=> 3alpha,7alpha,12alpha-trihydroxy-5beta-cholestanate [mitochondria]
   Genes: SLC27A5 or SLC27A2

2. 7Alpha-Hydroxycholest-4-En-3-One 12Alpha-Hydroxylase, EC 1.14.13.95
   25(R)THCA-CoA [cytosol] <=> 25(R)THCA-CoA [mitochondria]
   Genes: CYP8B1

3. Cholate Coenzyme A Ligase, EC 6.2.1.7
   cholate [mitochondria] => cholate [cytosol]
   Genes: SLC27A5 or SLC27A2

4. HMR_1679
   5beta-cholestane-3alpha,7alpha-diol [cytosol] <=> 5beta-cholestane-3alpha,7alpha-diol [mitochondria]

5. HMR_1694, EC 2.3.1.176, 2.3.1.16
   3alpha,7alpha-dihydroxy-5beta-cholestanate [cytosol] <=> 3alpha,7alpha-dihydroxy-5beta-cholestanate [mitochondria]
   Genes: ACAA1 or HADHB or MYO5B or ACAA2

6. HMR 1744
   5beta-cholestan-3alpha,7alpha,12alpha,24(S)-tetrol [cytosol] => 5beta-cholestan-3alpha,7alpha,12alpha,24(S)-tetrol [mitochondria]

7. HMR 1745
   5beta-cholestan-3alpha,7alpha,24(S)-triol [cytosol] => 5beta-cholestan-3alpha,7alpha,24(S)-triol [mitochondria]

8. HMR 1752
   tetraHCA [mitochondria] => tetraHCA [cytosol]

9. HMR 1753
   3,7,24THCA [mitochondria] => 3,7,24THCA [cytosol]

10. HMR_4271, EC 1.6.1.1, 1.6.1.2
   H+ [cytosol] + NADH [mitochondria] + NADP+ [mitochondria] => H+ [mitochondria] + NAD+ [mitochondria] + NADPH [mitochondria]
   Genes: NNT

11. HMR_0158
   butyryl-CoA [mitochondria] + L-carnitine [cytosol] <=> butyryl-CoA [cytosol] + L-carnitine [mitochondria]
   Genes: ELOVL5 or PNPLA3 or TAFAZZIN or LPCAT3 or LPGAT1 or MBOAT7 or ESCO1 or EGFR or OXSM or AGPAT3 or SLC33A1 or ELOVL6 or ESCO2 or LPCAT4 or HYAL3 or ELOVL2

12. HMR_0446
   glycerol [cytosol] <=> glycerol [mitochondria]

13. HMR_0578
   acyl-CoA-CL pool [cytosol] => acyl-CoA-CL pool [mitochondria]

14. HMR 0587
   CL pool [cytosol] <=> CL pool [mitochondria]

15. HMR 0962
   5(S)-HPETE [cytosol] <=> 5(S)-HPETE [mitochondria]

16. HMR_1145
   5-oxo-6-trans-LTB4 [cytosol] <=> 5-oxo-6-trans-LTB4 [mitochondria]

17. HMR_1187
   5-oxo-(6E)-12-epi-LTB4 [cytosol] <=> 5-oxo-(6E)-12-epi-LTB4 [mitochondria]

18. HMR 1243
   20-COOH-10,11-dihydro-LTB4 [cytosol] <=> 20-COOH-10,11-dihydro-LTB4 [mitochondria]

19. HMR_1572
   HMG-CoA [cytosol] <=> HMG-CoA [mitochondria]

20. HMR_1602
   5beta-cholestan-3alpha,7alpha,12alpha-triol [cytosol] <=> 5beta-cholestan-3alpha,7alpha,12alpha-triol [mitochondria]

21. HMR_1925
   cholesterol-STAR [cytosol] <=> cholesterol-STAR [mitochondria]

22. HMR_1936
   pregnenolone [cytosol] <=> pregnenolone [mitochondria]

23. HMR_2116
   H+ [cytosol] + vitamin D3 [cytosol] <=> H+ [mitochondria] + vitamin D3 [mitochondria]
   Genes: FOSL1

24. HMR_2141, EC 1.14.13.126
   calcitriol + H+ + NADPH + O2 => calcitetrol + H2O + NADP+  (mitochondria)
   Genes: CYP24A1

25. HMR_2590
   L-carnitine [cytosol] => L-carnitine [mitochondria]
   Genes: SLC25A20 or SLC22A5

26. HMR_3762
   2-methyl-3-oxopropanoate [cytosol] <=> 2-methyl-3-oxopropanoate [mitochondria]

27. HMR_3825
   aspartate [mitochondria] + glutamate [cytosol] + H+ [cytosol] => aspartate [cytosol] + glutamate [mitochondria] + H+ [mitochondria]
   Genes: SLC25A13 or SLC25A12

28. HMR_3863
   3-sulfinoalanine [cytosol] + aspartate [mitochondria] <=> 3-sulfinoalanine [mitochondria] + aspartate [cytosol]
   Genes: SLC25A13 or SLC25A12

29. HMR 3864
   3-sulfinoalanine [mitochondria] + glutamate [cytosol] + H+ [cytosol] => 3-sulfinoalanine [cytosol] + glutamate [mitochondria] + H+ [mitochondria]
   Genes: SLC25A13 or SLC25A12

30. HMR_3954
   aminoacetone [mitochondria] => aminoacetone [cytosol]

31. HMR_4692
   4-aminobutyrate [cytosol] <=> 4-aminobutyrate [mitochondria]

32. HMR_4720
   pantetheine [cytosol] <=> pantetheine [mitochondria]

33. HMR_4729
   N-pantothenoylcysteine [cytosol] <=> N-pantothenoylcysteine [mitochondria]

34. HMR_4738
   2-aminoadipate 6-semialdehyde [cytosol] + L-2-aminoadipate [mitochondria] <=> 2-aminoadipate 6-semialdehyde [mitochondria] + L-2-aminoadipate [cytosol]

35. HMR_8022
   AKG [cytosol] + L-2-aminoadipate [mitochondria] <=> AKG [mitochondria] + L-2-aminoadipate [cytosol]
   Genes: SLC25A21

36. HMR_4237
   2-oxoadipate [cytosol] + AKG [mitochondria] <=> 2-oxoadipate [mitochondria] + AKG [cytosol]
   Genes: SLC25A21

37. HMR_4851
   AKG [cytosol] + succinate [mitochondria] <=> AKG [mitochondria] + succinate [cytosol]
   Genes: SLC25A10

38. HMR_4852
   AKG [cytosol] + malate [mitochondria] <=> AKG [mitochondria] + malate [cytosol]
   Genes: SLC25A11

39. HMR_6286
   AKG [mitochondria] + citrate [cytosol] + H+ [cytosol] => AKG [cytosol] + citrate [mitochondria] + H+ [mitochondria]
   Genes: SLC25A1

40. HMR_6330
   AKG [cytosol] + Pi [mitochondria] <=> AKG [mitochondria] + Pi [cytosol]
   Genes: SLC25A10

41. HMR_6289
   AKG [mitochondria] + H+ [cytosol] + isocitrate [cytosol] => AKG [cytosol] + H+ [mitochondria] + isocitrate [mitochondria]
   Genes: SLC25A1

42. HMR_6391
   AKG [cytosol] + GSH [mitochondria] <=> AKG [mitochondria] + GSH [cytosol]
   Genes: SLC25A11

43. HMR_6293
   AKG [mitochondria] + cis-aconitate [cytosol] + H+ [cytosol] => AKG [cytosol] + cis-aconitate [mitochondria] + H+ [mitochondria]
   Genes: SLC25A1

44. HMR_6276
   cis-aconitate [cytosol] + citrate [mitochondria] <=> cis-aconitate [mitochondria] + citrate [cytosol]
   Genes: SLC25A1

45. HMR_6277
   cis-aconitate [cytosol] + isocitrate [mitochondria] <=> cis-aconitate [mitochondria] + isocitrate [cytosol]
   Genes: SLC25A1

46. HMR_6298
   cis-aconitate [mitochondria] + PEP [cytosol] <=> cis-aconitate [cytosol] + PEP [mitochondria]
   Genes: SLC25A1

47. HMR_6294
   cis-aconitate [cytosol] + H+ [cytosol] + succinate [mitochondria] => cis-aconitate [mitochondria] + H+ [mitochondria] + succinate [cytosol]
   Genes: SLC25A1

48. HMR_4854
   fumarate [cytosol] + succinate [mitochondria] <=> fumarate [mitochondria] + succinate [cytosol]
   Genes: SLC25A10

49. HMR_3971
   fumarate [mitochondria] + Pi [cytosol] <=> fumarate [cytosol] + Pi [mitochondria]
   Genes: SLC25A10

50. HMR_4855
   fumarate [cytosol] + malate [mitochondria] <=> fumarate [mitochondria] + malate [cytosol]
   Genes: SLC25A11

51. HMR_6521
   fumarate [cytosol] + thiosulfate [mitochondria] <=> fumarate [mitochondria] + thiosulfate [cytosol]
   Genes: SLC25A10

52. HMR_8741
   fumarate [cytosol] + sulfite [mitochondria] <=> fumarate [mitochondria] + sulfite [cytosol]
   Genes: SLC25A10

53. HMR_8742
   fumarate [cytosol] + sulfate [mitochondria] <=> fumarate [mitochondria] + sulfate [cytosol]
   Genes: SLC25A10

54. HMR_4867
   malate [cytosol] + sulfate [mitochondria] <=> malate [mitochondria] + sulfate [cytosol]
   Genes: SLC25A10

55. HMR_4865
   malate [mitochondria] + Pi [cytosol] <=> malate [cytosol] + Pi [mitochondria]
   Genes: SLC25A10

56. HMR_4868
   malate [cytosol] + sulfite [mitochondria] <=> malate [mitochondria] + sulfite [cytosol]
   Genes: SLC25A10

57. HMR 4964
   citrate [cytosol] + H+ [cytosol] + malate [mitochondria] => citrate [mitochondria] + H+ [mitochondria] + malate [cytosol]
   Genes: SLC25A1

58. HMR_4971
   citrate [mitochondria] + PEP [cytosol] <=> citrate [cytosol] + PEP [mitochondria]
   Genes: SLC25A1

59. HMR_4972
   citrate [cytosol] + isocitrate [mitochondria] <=> citrate [mitochondria] + isocitrate [cytosol]
   Genes: SLC25A1

60. HMR_6290
   H+ [cytosol] + isocitrate [cytosol] + succinate [mitochondria] => H+ [mitochondria] + isocitrate [mitochondria] + succinate [cytosol]
   Genes: SLC25A1

61. HMR_6297
   isocitrate [mitochondria] + PEP [cytosol] <=> isocitrate [cytosol] + PEP [mitochondria]
   Genes: SLC25A1

62. HMR_6291
   H+ [cytosol] + isocitrate [cytosol] + malate [mitochondria] => H+ [mitochondria] + isocitrate [mitochondria] + malate [cytosol]
   Genes: SLC25A1

63. HMR_6522
   malate [cytosol] + thiosulfate [mitochondria] <=> malate [mitochondria] + thiosulfate [cytosol]
   Genes: SLC25A10

64. HMR_6295
   cis-aconitate [cytosol] + H+ [cytosol] + malate [mitochondria] => cis-aconitate [mitochondria] + H+ [mitochondria] + malate [cytosol]
   Genes: SLC25A1

65. HMR_6292
   H+ [cytosol] + isocitrate [cytosol] + oxalate [mitochondria] => H+ [mitochondria] + isocitrate [mitochondria] + oxalate [cytosol]
   Genes: SLC25A1

66. HMR_6331
   oxalate [mitochondria] + Pi [cytosol] <=> oxalate [cytosol] + Pi [mitochondria]
   Genes: SLC25A10

67. HMR_4862
   Pi [cytosol] + succinate [mitochondria] <=> Pi [mitochondria] + succinate [cytosol]
   Genes: SLC25A10

68. HMR_4864
   succinate [cytosol] + sulfite [mitochondria] <=> succinate [mitochondria] + sulfite [cytosol]
   Genes: SLC25A10

69. HMR_6287
   citrate [cytosol] + H+ [cytosol] + succinate [mitochondria] => citrate [mitochondria] + H+ [mitochondria] + succinate [cytosol]
   Genes: SLC25A1

70. HMR_4872
   malonate [cytosol] + sulfite [mitochondria] <=> malonate [mitochondria] + sulfite [cytosol]
   Genes: SLC25A10

71. HMR_4870
   malonate [mitochondria] + Pi [cytosol] <=> malonate [cytosol] + Pi [mitochondria]
   Genes: SLC25A10

72. HMR_4871
   malonate [cytosol] + sulfate [mitochondria] <=> malonate [mitochondria] + sulfate [cytosol]
   Genes: SLC25A10

73. HMR_6288
   citrate [cytosol] + H+ [cytosol] + oxalate [mitochondria] => citrate [mitochondria] + H+ [mitochondria] + oxalate [cytosol]
   Genes: SLC25A1

74. HMR_6296
   cis-aconitate [cytosol] + H+ [cytosol] + oxalate [mitochondria] => cis-aconitate [mitochondria] + H+ [mitochondria] + oxalate [cytosol]
   Genes: SLC25A1

75. HMR_4940
   GSH [cytosol] + Pi [mitochondria] <=> GSH [mitochondria] + Pi [cytosol]
   Genes: SLC25A10

76. HMR_4743
   5-aminolevulinate [cytosol] <=> 5-aminolevulinate [mitochondria]

77. HMR_4754
   protoporphyrinogen IX [cytosol] => protoporphyrinogen IX [mitochondria]
   Genes: ABCB6

78. HMR 4756
   protoporphyrin [cytosol] <=> protoporphyrin [mitochondria]
   Genes: ABCB6

79. HMR_4760
   heme [cytosol] <=> heme [mitochondria]
   Genes: ABCB6

80. HMR_4843
   GDP [cytosol] + GTP [mitochondria] <=> GDP [mitochondria] + GTP [cytosol]
   Genes: ALDH3A1

81. HMR_4898
   O2 [cytosol] <=> O2 [mitochondria]

82. HMR_4905
   ATP [cytosol] + Pi [mitochondria] => ATP [mitochondria] + Pi [cytosol]

83. HMR_4914
   CoA [cytosol] <=> CoA [mitochondria]
   Genes: SLC25A16

84. HMR_4922
   CO2 [cytosol] <=> CO2 [mitochondria]

85. HMR_4926
   H+ [cytosol] + pyruvate [cytosol] => H+ [mitochondria] + pyruvate [mitochondria]
   Genes: MPC1 or MPC2

86. HMR_4944
   formate [cytosol] <=> formate [mitochondria]
   Genes: SLC19A1

87. HMR_4977
   acetoacetate [cytosol] + H+ [cytosol] => acetoacetate [mitochondria] + H+ [mitochondria]
   Genes: SLC16A1

88. HMR_4997
   deoxyguanosine [cytosol] => deoxyguanosine [mitochondria]
   Genes: SLC29A1

89. HMR_5006
   folate [cytosol] => folate [mitochondria]

90. HMR_5031
   adenosine [cytosol] <=> adenosine [mitochondria]
   Genes: SLC29A1

91. HMR_5033
   thymidine [cytosol] <=> thymidine [mitochondria]
   Genes: SLC29A1

92. HMR_5043
   H+ [cytosol] + Pi [cytosol] <=> H+ [mitochondria] + Pi [mitochondria]
   Genes: SLC25A3

93. HMR_5046
   cholesterol [lysosome] <=> cholesterol [mitochondria]
   Genes: STARD3

94. HMR_5096
   asparagine [cytosol] => asparagine [mitochondria]

95. HMR_5099
   H+ [cytosol] + tyrosine [cytosol] <=> H+ [mitochondria] + tyrosine [mitochondria]

96. HMR_5101
   glutamine [cytosol] + H+ [cytosol] => glutamine [mitochondria] + H+ [mitochondria]

97. HMR_5107
   H+ [cytosol] + isoleucine [cytosol] => H+ [mitochondria] + isoleucine [mitochondria]

98. HMR_5109
   H+ [cytosol] + leucine [cytosol] <=> H+ [mitochondria] + leucine [mitochondria]

99. HMR_5118
   H+ [cytosol] + valine [cytosol] => H+ [mitochondria] + valine [mitochondria]

100. HMR_5122
   glutamate [cytosol] + H+ [cytosol] => glutamate [mitochondria] + H+ [mitochondria]
   Genes: SLC25A22

101. HMR_5225
   STAR [mitochondria] => STAR [cytosol]

102. HMR_5227
   apocytochrome-C [cytosol] <=> apocytochrome-C [mitochondria]

103. HMR_5292
   acetate [cytosol] <=> acetate [mitochondria]
   Genes: SLC16A13

104. HMR_5304
   dTMP [cytosol] <=> dTMP [mitochondria]

105. HMR_5411
   H+ [cytosol] + L-lactate [cytosol] <=> H+ [mitochondria] + L-lactate [mitochondria]
   Genes: SLC16A1

106. HMR_5420
   Fe2+ [cytosol] => Fe2+ [mitochondria]
   Genes: SLC25A37 or SLC25A28

107. HMR_6328
   ADP [cytosol] + ATP [mitochondria] <=> ADP [mitochondria] + ATP [cytosol]
   Genes: SLC25A5 or SLC25A4 or SLC25A6

108. HMR_6338
   ATP [mitochondria] + dATP [cytosol] => ATP [cytosol] + dATP [mitochondria]
   Genes: SLC25A19

109. HMR_6339
   ATP [mitochondria] + dGTP [cytosol] => ATP [cytosol] + dGTP [mitochondria]
   Genes: SLC25A19

110. HMR_6340
   ATP [mitochondria] + dUTP [cytosol] => ATP [cytosol] + dUTP [mitochondria]
   Genes: SLC25A19

111. HMR_6341
   ADP [mitochondria] + dATP [cytosol] => ADP [cytosol] + dATP [mitochondria]
   Genes: SLC25A19

112. HMR_6342
   ADP [mitochondria] + dGTP [cytosol] => ADP [cytosol] + dGTP [mitochondria]
   Genes: SLC25A19

113. HMR_6343
   ADP [mitochondria] + dUTP [cytosol] => ADP [cytosol] + dUTP [mitochondria]
   Genes: SLC25A19

114. HMR_6431
   13-carboxy-alpha-tocotrienol [cytosol] => 13-carboxy-alpha-tocotrienol [mitochondria]

115. HMR_6438
   3-carboxy-alpha-chromanol [cytosol] <=> 3-carboxy-alpha-chromanol [mitochondria]

116. HMR_6446
   13-carboxy-gamma-tocotrienol [cytosol] => 13-carboxy-gamma-tocotrienol [mitochondria]

117. HMR_6454
   gamma-carboxyethyl-hydroxychroman [mitochondria] => gamma-carboxyethyl-hydroxychroman [cytosol]

118. HMR_6469
   13-carboxy-gamma-tocopherol [cytosol] => 13-carboxy-gamma-tocopherol [mitochondria]

119. HMR_6481
   13-carboxy-alpha-tocopherol [cytosol] => 13-carboxy-alpha-tocopherol [mitochondria]

120. HMR_6618
   H+ [cytosol] + thioredoxin [cytosol] <=> H+ [mitochondria] + thioredoxin [mitochondria]

121. HMR_6620
   H+ [cytosol] + oxidized thioredoxin [cytosol] <=> H+ [mitochondria] + oxidized thioredoxin [mitochondria]

122. HMR_6890
   4-hydroxybenzoate [cytosol] <=> 4-hydroxybenzoate [mitochondria]

123. HMR_6902
   all-trans-decaprenyl-diphosphate [cytosol] <=> all-trans-decaprenyl-diphosphate [mitochondria]

124. HMR_7638
   H+ [cytosol] => H+ [mitochondria]
   Genes: SLC25A14 or SLC25A27 or UCP2

125. HMR_7719
   uridine [cytosol] <=> uridine [mitochondria]
   Genes: SLC29A1

126. HMR 7758
   choloyl-CoA [cytosol] + H+ [cytosol] <=> choloyl-CoA [mitochondria] + H+ [mitochondria]
   Genes: DBI

127. HMR_7769
   SAH [cytosol] + SAM [mitochondria] <=> SAH [mitochondria] + SAM [cytosol]
   Genes: SLC25A26

128. HMR_7833
   ATP [mitochondria] + dTTP [cytosol] => ATP [cytosol] + dTTP [mitochondria]
   Genes: SLC25A19

129. HMR_7834
   ADP [mitochondria] + dTTP [cytosol] => ADP [cytosol] + dTTP [mitochondria]
   Genes: SLC25A19

130. HMR_7845
   ADP [mitochondria] + dCTP [cytosol] => ADP [cytosol] + dCTP [mitochondria]
   Genes: SLC25A19

131. HMR_7846
   ATP [mitochondria] + dCTP [cytosol] => ATP [cytosol] + dCTP [mitochondria]
   Genes: SLC25A19

132. HMR_7995
   vitamin D2 [cytosol] <=> vitamin D2 [mitochondria]

133. HMR_8009
   calcidiol [cytosol] <=> calcidiol [mitochondria]

134. HMR_8356
   acetaldehyde [cytosol] <=> acetaldehyde [mitochondria]

135. HMR_8365
   acetone [cytosol] + H+ [cytosol] <=> acetone [mitochondria] + H+ [mitochondria]
   Genes: SLC16A1

136. HMR_8411
   O2- [cytosol] <=> O2- [mitochondria]

137. HMR_8438
   dimethylglycine [cytosol] <=> dimethylglycine [mitochondria]

138. HMR 8505
   lactaldehyde [cytosol] <=> lactaldehyde [mitochondria]

139. HMR 8510
   (R)-S-lactoylglutathione [cytosol] <=> (R)-S-lactoylglutathione [mitochondria]

140. HMR_8513
   D-lactate [cytosol] + H+ [cytosol] <=> D-lactate [mitochondria] + H+ [mitochondria]
   Genes: SLC16A1

141. HMR_8562
   indole-3-acetaldehyde [cytosol] <=> indole-3-acetaldehyde [mitochondria]

142. HMR_8614
   cob(II)alamin [cytosol] => cob(II)alamin [mitochondria]

143. HMR_8627
   N-acetyl-L-aspartate [mitochondria] => N-acetyl-L-aspartate [cytosol]

144. HMR_8657
   choline [cytosol] <=> choline [mitochondria]

145. HMR 8776
   hydroxypyruvate [cytosol] <=> hydroxypyruvate [mitochondria]

146. HMR_8785
   imidazole-4-acetaldehyde [cytosol] <=> imidazole-4-acetaldehyde [mitochondria]

147. HMR_4953
   beta-alanine [cytosol] <=> beta-alanine [mitochondria]

148. HMR_5015
   (R)-3-hydroxybutanoate [mitochondria] + H+ [cytosol] => (R)-3-hydroxybutanoate [cytosol] + H+ [mitochondria]

149. HMR_5016
   (R)-3-hydroxybutanoate [cytosol] + H+ [cytosol] => (R)-3-hydroxybutanoate [mitochondria] + H+ [mitochondria]
   Genes: SLC16A1

150. HMR_5105
   H+ [cytosol] + ornithine [mitochondria] => H+ [mitochondria] + ornithine [cytosol]
   Genes: SLC25A15

151. HMR_6301
   H+ [cytosol] + lysine [mitochondria] + ornithine [cytosol] => H+ [mitochondria] + lysine [cytosol] + ornithine [mitochondria]
   Genes: SLC25A15

152. HMR_6302
   H+ [cytosol] + lysine [cytosol] + ornithine [mitochondria] => H+ [mitochondria] + lysine [mitochondria] + ornithine [cytosol]
   Genes: SLC25A15

153. HMR_6321
   H+ [cytosol] + lysine [mitochondria] => H+ [mitochondria] + lysine [cytosol]
   Genes: SLC25A15

154. HMR_6307
   arginine [mitochondria] + H+ [cytosol] + ornithine [cytosol] => arginine [cytosol] + H+ [mitochondria] + ornithine [mitochondria]
   Genes: SLC25A15

155. HMR_6308
   arginine [cytosol] + H+ [cytosol] + ornithine [mitochondria] => arginine [mitochondria] + H+ [mitochondria] + ornithine [cytosol]
   Genes: SLC25A15

156. HMR_6324
   arginine [mitochondria] + H+ [cytosol] => arginine [cytosol] + H+ [mitochondria]
   Genes: SLC25A15

157. HMR_6323
   arginine [cytosol] + H+ [cytosol] => arginine [mitochondria] + H+ [mitochondria]
   Genes: SLC25A15

158. HMR_6314
   H+ [cytosol] + histidine [mitochondria] + ornithine [cytosol] => H+ [mitochondria] + histidine [cytosol] + ornithine [mitochondria]
   Genes: SLC25A15

159. HMR_6313
   H+ [cytosol] + histidine [cytosol] + ornithine [mitochondria] => H+ [mitochondria] + histidine [mitochondria] + ornithine [cytosol]
   Genes: SLC25A15

160. HMR_6317
   citrulline [mitochondria] + H+ [cytosol] + ornithine [cytosol] => citrulline [cytosol] + H+ [mitochondria] + ornithine [mitochondria]
   Genes: SLC25A15

161. HMR_6318
   citrulline [cytosol] + H+ [cytosol] + ornithine [mitochondria] => citrulline [mitochondria] + H+ [mitochondria] + ornithine [cytosol]
   Genes: SLC25A15

162. HMR_6327
   citrulline [mitochondria] + H+ [cytosol] => citrulline [cytosol] + H+ [mitochondria]
   Genes: SLC25A15

163. HMR_5348
   2-oxobutyrate [cytosol] + H+ [cytosol] => 2-oxobutyrate [mitochondria] + H+ [mitochondria]
   Genes: SLC16A6 or SLC16A3 or SLC16A1 or SLC16A4 or SLC16A5

164. HMR_5349
   2-oxobutyrate [mitochondria] + H+ [cytosol] => 2-oxobutyrate [cytosol] + H+ [mitochondria]
   Genes: SLC16A6 or SLC16A3 or SLC16A1 or SLC16A4 or SLC16A5

165. HMR_6332
   ATP [mitochondria] + dADP [cytosol] => ATP [cytosol] + dADP [mitochondria]
   Genes: SLC25A19

166. HMR_7804
   dADP [mitochondria] + dCDP [cytosol] <=> dADP [cytosol] + dCDP [mitochondria]
   Genes: SLC25A19

167. HMR_6335
   ADP [mitochondria] + dADP [cytosol] => ADP [cytosol] + dADP [mitochondria]
   Genes: SLC25A19

168. HMR_7806
   dADP [mitochondria] + dGDP [cytosol] <=> dADP [cytosol] + dGDP [mitochondria]
   Genes: SLC25A19

169. HMR_7812
   dADP [cytosol] + dUDP [mitochondria] <=> dADP [mitochondria] + dUDP [cytosol]
   Genes: SLC25A19

170. HMR_7820
   dADP [cytosol] + dTDP [mitochondria] <=> dADP [mitochondria] + dTDP [cytosol]
   Genes: SLC25A19

171. HMR_7831
   dADP [mitochondria] + dUTP [cytosol] => dADP [cytosol] + dUTP [mitochondria]
   Genes: SLC25A19

172. HMR_7838
   dADP [mitochondria] + dTTP [cytosol] => dADP [cytosol] + dTTP [mitochondria]
   Genes: SLC25A19

173. HMR_7844
   dADP [mitochondria] + dCTP [cytosol] => dADP [cytosol] + dCTP [mitochondria]
   Genes: SLC25A19

174. HMR_7847
   dADP [mitochondria] + dGTP [cytosol] => dADP [cytosol] + dGTP [mitochondria]
   Genes: SLC25A19

175. HMR_7854
   dADP [mitochondria] + dATP [cytosol] => dADP [cytosol] + dATP [mitochondria]
   Genes: SLC25A19

176. HMR_7808
   dTDP [cytosol] + dUDP [mitochondria] <=> dTDP [mitochondria] + dUDP [cytosol]
   Genes: SLC25A19

177. HMR_7818
   dGDP [cytosol] + dTDP [mitochondria] <=> dGDP [mitochondria] + dTDP [cytosol]
   Genes: SLC25A19

178. HMR_7810
   dGDP [cytosol] + dUDP [mitochondria] <=> dGDP [mitochondria] + dUDP [cytosol]
   Genes: SLC25A19

179. HMR_7824
   dCDP [mitochondria] + dGDP [cytosol] <=> dCDP [cytosol] + dGDP [mitochondria]
   Genes: SLC25A19

180. HMR_7814
   dCDP [cytosol] + dUDP [mitochondria] <=> dCDP [mitochondria] + dUDP [cytosol]
   Genes: SLC25A19

181. HMR_7822
   dCDP [cytosol] + dTDP [mitochondria] <=> dCDP [mitochondria] + dTDP [cytosol]
   Genes: SLC25A19

182. HMR_7830
   dATP [cytosol] + dCDP [mitochondria] => dATP [mitochondria] + dCDP [cytosol]
   Genes: SLC25A19

183. HMR_7825
   ADP [mitochondria] + dCDP [cytosol] => ADP [cytosol] + dCDP [mitochondria]
   Genes: SLC25A19

184. HMR_7832
   dCDP [mitochondria] + dUTP [cytosol] => dCDP [cytosol] + dUTP [mitochondria]
   Genes: SLC25A19

185. HMR_7826
   ATP [mitochondria] + dCDP [cytosol] => ATP [cytosol] + dCDP [mitochondria]
   Genes: SLC25A19

186. HMR_7840
   dCDP [mitochondria] + dTTP [cytosol] => dCDP [cytosol] + dTTP [mitochondria]
   Genes: SLC25A19

187. HMR_7841
   dCDP [mitochondria] + dCTP [cytosol] => dCDP [cytosol] + dCTP [mitochondria]
   Genes: SLC25A19

188. HMR_7852
   dCDP [mitochondria] + dGTP [cytosol] => dCDP [cytosol] + dGTP [mitochondria]
   Genes: SLC25A19

189. HMR_7815
   ATP [mitochondria] + dTDP [cytosol] => ATP [cytosol] + dTDP [mitochondria]
   Genes: SLC25A19

190. HMR_7827
   dTDP [mitochondria] + dUTP [cytosol] => dTDP [cytosol] + dUTP [mitochondria]
   Genes: SLC25A19

191. HMR_7816
   ADP [mitochondria] + dTDP [cytosol] => ADP [cytosol] + dTDP [mitochondria]
   Genes: SLC25A19

192. HMR_7836
   dTDP [mitochondria] + dTTP [cytosol] => dTDP [cytosol] + dTTP [mitochondria]
   Genes: SLC25A19

193. HMR_7848
   dATP [cytosol] + dTDP [mitochondria] => dATP [mitochondria] + dTDP [cytosol]
   Genes: SLC25A19

194. HMR_7850
   dGTP [cytosol] + dTDP [mitochondria] => dGTP [mitochondria] + dTDP [cytosol]
   Genes: SLC25A19

195. HMR_6334
   ATP [mitochondria] + dUDP [cytosol] => ATP [cytosol] + dUDP [mitochondria]
   Genes: SLC25A19

196. HMR_7828
   dUDP [mitochondria] + dUTP [cytosol] => dUDP [cytosol] + dUTP [mitochondria]
   Genes: SLC25A19

197. HMR_6337
   ADP [mitochondria] + dUDP [cytosol] => ADP [cytosol] + dUDP [mitochondria]
   Genes: SLC25A19

198. HMR_7835
   dTTP [cytosol] + dUDP [mitochondria] => dTTP [mitochondria] + dUDP [cytosol]
   Genes: SLC25A19

199. HMR_7839
   dATP [cytosol] + dUDP [mitochondria] => dATP [mitochondria] + dUDP [cytosol]
   Genes: SLC25A19

200. HMR_7842
   dCTP [cytosol] + dUDP [mitochondria] => dCTP [mitochondria] + dUDP [cytosol]
   Genes: SLC25A19

201. HMR_7849
   dGTP [cytosol] + dUDP [mitochondria] => dGTP [mitochondria] + dUDP [cytosol]
   Genes: SLC25A19

202. HMR_7829
   dGDP [mitochondria] + dUTP [cytosol] => dGDP [cytosol] + dUTP [mitochondria]
   Genes: SLC25A19

203. HMR_6333
   ATP [mitochondria] + dGDP [cytosol] => ATP [cytosol] + dGDP [mitochondria]
   Genes: SLC25A19

204. HMR_7837
   dGDP [mitochondria] + dTTP [cytosol] => dGDP [cytosol] + dTTP [mitochondria]
   Genes: SLC25A19

205. HMR_6336
   ADP [mitochondria] + dGDP [cytosol] => ADP [cytosol] + dGDP [mitochondria]
   Genes: SLC25A19

206. HMR_7843
   dCTP [cytosol] + dGDP [mitochondria] => dCTP [mitochondria] + dGDP [cytosol]
   Genes: SLC25A19

207. HMR_7851
   dGDP [mitochondria] + dGTP [cytosol] => dGDP [cytosol] + dGTP [mitochondria]
   Genes: SLC25A19

208. HMR_7853
   dATP [cytosol] + dGDP [mitochondria] => dATP [mitochondria] + dGDP [cytosol]
   Genes: SLC25A19

Genes: SLC27A5, SLC27A2, CYP8B1, ACAA1, HADHB, MYO5B, ACAA2, NNT, SLC25A21, ELOVL5, PNPLA3, TAFAZZIN, LPCAT3, LPGAT1, MBOAT7, ESCO1, EGFR, OXSM, AGPAT3, SLC33A1, ELOVL6, ESCO2, LPCAT4, HYAL3, ELOVL2, FOSL1, CYP24A1, SLC25A20, SLC22A5, SLC25A13, SLC25A12, SLC25A10, ABCB6, ALDH3A1, SLC25A11, SLC25A16, MPC1, MPC2, SLC19A1, SLC25A1, SLC16A1, SLC29A1, SLC25A3, STARD3, SLC25A15, SLC25A22, SLC16A13, SLC16A6, SLC16A3, SLC16A4, SLC16A5, SLC25A37, SLC25A28, SLC25A5, SLC25A4, SLC25A6, SLC25A19, SLC25A14, SLC25A27, UCP2, DBI, SLC25A26